Exchange/demand reaction in Novosphingobium aromaticivorans DSM 12444
Subsystem of Novosphingobium aricivorans DSM 12444 (complicatedZ/CGP), a genome-scale metabolic model of Novosphingobium aromaticivorans DSM 12444. It holds 95 reactions and 106 genes.

reaction | equation | compartment | EC | gene rule | PMID
DM_atp_c_: Demand for ATP, Cytosolic | ATP + H2O => ADP + H+ + phosphate | cytosol | - | - | -
dreplication: DNA replication | => DNA replication | cytosol | - | SARO_RS09615 and SARO_RS08700 and SARO_RS00005 and unknown gene and SARO_RS04770 and SARO_RS16330 and unknown gene and SARO_RS09025 and SARO_RS08860 and unknown gene and SARO_RS16810 and SARO_RS09725 and SARO_RS05450 and (SARO_RS14445 or SARO_RS11015) and SARO_RS10495 and SARO_RS14170 and SARO_RS12040 and SARO_RS06800 and SARO_RS05455 and (SARO_RS07165 or SARO_RS03190) and unknown gene and SARO_RS06470 and (SARO_RS03200 or SARO_RS11240 or SARO_RS13775) | -
pbiosynthesis: Protein biosynthesis | => Protein biosynthesis | cytosol | - | SARO_RS12720 and SARO_RS02870 and SARO_RS12735 and SARO_RS06400 and SARO_RS10615 and SARO_RS06865 and SARO_RS04250 and SARO_RS11295 and SARO_RS06255 and SARO_RS02930 and SARO_RS16620 and SARO_RS06260 and SARO_RS14365 and SARO_RS16950 and SARO_RS01450 and SARO_RS01020 and SARO_RS16540 and SARO_RS12730 and SARO_RS11980 and SARO_RS06305 and SARO_RS06290 and SARO_RS06330 and SARO_RS09720 and SARO_RS06320 and SARO_RS06285 and SARO_RS07045 and SARO_RS06345 and SARO_RS06695 and SARO_RS07090 and unknown gene and SARO_RS14370 and SARO_RS14675 and SARO_RS06245 and SARO_RS06340 and SARO_RS00390 and SARO_RS06920 and SARO_RS04170 and SARO_RS10560 and SARO_RS06325 and SARO_RS07060 and SARO_RS06310 and SARO_RS14380 and SARO_RS06315 and SARO_RS00150 and SARO_RS14435 and SARO_RS05435 and SARO_RS16680 and SARO_RS11915 and SARO_RS16685 and SARO_RS12500 and SARO_RS06270 and SARO_RS10215 and unknown gene and SARO_RS14360 and SARO_RS06280 and SARO_RS06230 and SARO_RS04645 and SARO_RS06275 and SARO_RS03425 and SARO_RS06265 and SARO_RS16320 and SARO_RS03435 and SARO_RS06250 and SARO_RS01110 and unknown gene and SARO_RS06300 and SARO_RS00145 and SARO_RS03440 and SARO_RS06295 and SARO_RS04640 and SARO_RS10620 and SARO_RS06335 and SARO_RS06225 and SARO_RS07095 and SARO_RS03420 and SARO_RS16190 and SARO_RS07100 | -
rtranscription: RNA transcription | => RNA transcription | cytosol | - | SARO_RS00120 and SARO_RS05100 and unknown gene and SARO_RS02875 and SARO_RS12545 and unknown gene and SARO_RS11245 and SARO_RS12725 and unknown gene and SARO_RS07055 and unknown gene and SARO_RS00115 and SARO_RS09045 | -
Boundary reactions, cytosol, leaves the system: 4-Hydroxy-benzyl alcohol; 5-deoxyribose.
Boundary reactions, extracellular space, both ways: meso-2,6-Diaminoheptanedioate; 2-Hydroxyphenylacetate; N-acetyl-D-glucosamine; L-alanyl-L-aspartate; L-alanyl-L-glutamine; L-alanyl-L-glutamate; L-alanylglycine; L-alanyl-L-histidine; L-alanyl-L-leucine; L-alanyl-L-threonine; D-Arabinose; Arbutin; L-asparagine; benzoate; Benzamide; calcium(2+); Cob(I)alamin; Cadmium; L-cysteinylglycine; Citrate; Chloride; Carbon dioxide; Co2+; Cu2+; laurate; Gemcitabine; 2,2-Difluorodeoxyuridine; Fe2+; Fe3+; D-Fructose; D-Galactose; galactitol; D-Galacturonate; D-Glucosamine; glycolaldehyde; D-glucose; D-glucuronate; Glycyl-L-asparagine; Glycyl-L-aspartate; Gly-Cys; Glycyl-L-glutamine; Glycyl-L-glutamate; Glycylleucine; Glycyl-L-methionine; Glycylphenylalanine; Glycylproline; Glycyl-L-tyrosine; proton; Water; Hg2+; potassium; Lactulose; Maltose; D-Mannose; mannotriose (beta-1,4); L-methionyl-L-alanine; magnesium; Mn2+; D-Mannitol; Menaquinone 7; Sodium; Ammonium; NMN; Nitrite; Nitrate; O2; octadecanoate (n-C18:0); oxalate(2-); Lead; Protoheme; hydrogenphosphate; Diphosphate; L-proline; Raffinose; L-Rhamnose; Salicin; D-glucitol; L-serine; sulfate; Spermidine; Stachyose; Succinate; Sucrose; Trehalose; tetradecanoate (n-C14:0); aldehydo-D-xylose; Zinc.
Boundary reactions, cytosol, both ways: Produced biomass; Peptidoglycan polymer (n-1 subunits).